A KEGG organism pathway
Organism: Thalassotalea sp. PS06 (Prokaryotes > Bacteria > other Gammaproteobacteria > Thalassotalea)
The steps and any description are KEGG's general ones. This genome's genes are matched to them by orthology.

Reaction sequence 1:
Step 1: Pantothenate => D-4'-Phosphopantothenate. ATP + Pantothenate <=> ADP + D-4'-Phosphopantothenate (R03018, EC 2.7.1.33). Catalysed by type III pantothenate kinase: FNC98_14940.
Step 2: D-4'-Phosphopantothenate => (R)-4'-Phosphopantothenoyl-L-cysteine. CTP + D-4'-Phosphopantothenate + L-Cysteine <=> CMP + Diphosphate + (R)-4'-Phosphopantothenoyl-L-cysteine (R04231, EC 6.3.2.5). Catalysed by phosphopantothenoylcysteine decarboxylase / phosphopantothenate---cysteine ligase: coaBC (FNC98_15040).
Step 3: (R)-4'-Phosphopantothenoyl-L-cysteine => Pantetheine 4'-phosphate. (R)-4'-Phosphopantothenoyl-L-cysteine <=> Pantetheine 4'-phosphate + CO2 (R03269, EC 4.1.1.36). Catalysed by phosphopantothenoylcysteine decarboxylase / phosphopantothenate---cysteine ligase: coaBC.
Step 4: Pantetheine 4'-phosphate <=> Dephospho-CoA. ATP + Pantetheine 4'-phosphate <=> Diphosphate + Dephospho-CoA (R03035, EC 2.7.7.3). Catalysed by pantetheine-phosphate adenylyltransferase: coaD (FNC98_15070).
Step 5: Dephospho-CoA => CoA. ATP + Dephospho-CoA <=> ADP + CoA (R00130, EC 2.7.1.24). Catalysed by dephospho-CoA kinase: coaE (FNC98_02735).

Reaction sequence 2:
Step 1: L-Valine <=> 3-Methyl-2-oxobutanoic acid. L-Valine + 2-Oxoglutarate <=> 3-Methyl-2-oxobutanoic acid + L-Glutamate (R01214, EC 2.6.1.42). Catalysed by branched-chain amino acid aminotransferase: FNC98_15795, FNC98_16130.
Step 2: 3-Methyl-2-oxobutanoic acid => 2-Dehydropantoate. 5,10-Methylenetetrahydrofolate + 3-Methyl-2-oxobutanoic acid + H2O <=> Tetrahydrofolate + 2-Dehydropantoate (R01226, EC 2.1.2.11). Catalysed by 3-methyl-2-oxobutanoate hydroxymethyltransferase: panB (FNC98_01445).
Step 3: 2-Dehydropantoate <=> (R)-Pantoate. (R)-Pantoate + NADP+ <=> 2-Dehydropantoate + NADPH + H+ (R02472, EC 1.1.1.169). Catalysed by 2-dehydropantoate 2-reductase: FNC98_03550.
Step 4: New starting compound: L-Aspartate => beta-Alanine. L-Aspartate <=> beta-Alanine + CO2 (R00489, EC 4.1.1.11). Catalysed by aspartate 1-decarboxylase: panP (FNC98_01435).
Step 5: (R)-Pantoate + beta-Alanine => Pantothenate. ATP + (R)-Pantoate + beta-Alanine <=> AMP + Diphosphate + Pantothenate (R02473, EC 6.3.2.1). Catalysed by pantoate--beta-alanine ligase: FNC98_01440.

Further reactions:
3-Aminopropanal => beta-Alanine. 3-Aminopropanal + NAD+ + H2O <=> beta-Alanine + NADH + H+ (R00904, EC 1.2.1.3). Catalysed by aldehyde dehydrogenase (NAD+): FNC98_11105.
Pantetheine 4'-phosphate <=> Dephospho-CoA. Dephospho-CoA + H2O <=> Pantetheine 4'-phosphate + AMP (R03036, EC 3.6.1.9). Catalysed by nucleoside triphosphate diphosphatase: mazG (FNC98_12040).
CoA + Apo-[acyl-carrier protein] => Acyl-carrier protein + Adenosine 3',5'-bisphosphate. CoA + Apo-[acyl-carrier protein] <=> Adenosine 3',5'-bisphosphate + Acyl-carrier protein (R01625, EC 2.7.8.7). Catalysed by holo-[acyl-carrier protein] synthase: FNC98_12060.
Acyl-carrier protein => Pantetheine 4'-phosphate + Apo-[acyl-carrier protein]. Acyl-carrier protein + H2O <=> Pantetheine 4'-phosphate + Apo-[acyl-carrier protein] (R01623, EC 3.1.4.14). Catalysed by acyl carrier protein phosphodiesterase: FNC98_03015.
Pyruvate => (S)-2-Acetolactate. (S)-2-Acetolactate + CO2 <=> 2 Pyruvate (R00226, EC 2.2.1.6). Catalysed by acetolactate synthase I/II/III large subunit: FNC98_05775, FNC98_08965, FNC98_15805; acetolactate synthase I/III small subunit: ilvN (FNC98_05770); acetolactate synthase II small subunit: ilvM (FNC98_15800).
(S)-2-Acetolactate => (R)-2,3-Dihydroxy-3-methylbutanoate. (R)-2,3-Dihydroxy-3-methylbutanoate + NADP+ <=> (S)-2-Acetolactate + NADPH + H+ (R04439, EC 1.1.1.86). Catalysed by ketol-acid reductoisomerase: ilvC (FNC98_15820).
(R)-2,3-Dihydroxy-3-methylbutanoate => 3-Methyl-2-oxobutanoic acid. (R)-2,3-Dihydroxy-3-methylbutanoate <=> 3-Methyl-2-oxobutanoic acid + H2O (R04441, EC 4.2.1.9). Catalysed by dihydroxy-acid dehydratase: ilvD (FNC98_15790).
3-Ureidopropionate => beta-Alanine. 3-Ureidopropionate + H2O <=> beta-Alanine + CO2 + Ammonia (R00905, EC 3.5.1.6). Catalysed by beta-ureidopropionase / N-carbamoyl-L-amino-acid hydrolase: FNC98_01375.
Pantetheine => Pantetheine 4'-phosphate. ATP + Pantetheine <=> ADP + Pantetheine 4'-phosphate (R02971, EC 2.7.1.33). Catalysed by type III pantothenate kinase: FNC98_14940.
N-((R)-Pantothenoyl)-L-cysteine => (R)-4'-Phosphopantothenoyl-L-cysteine. ATP + N-((R)-Pantothenoyl)-L-cysteine <=> ADP + (R)-4'-Phosphopantothenoyl-L-cysteine (R04391, EC 2.7.1.33). Catalysed by type III pantothenate kinase: FNC98_14940.

The pathway described above: Pantothenate and CoA biosynthesis - Thalassotalea sp. PS06
KEGG pathway thap00770
Class: Metabolism > Metabolism of cofactors and vitamins

Modules complete in this genome:
Valine/isoleucine biosynthesis, pyruvate => valine / 2-oxobutanoate => isoleucine (M00019)
Coenzyme A biosynthesis, pantothenate => CoA (M00120)
